A KEGG organism pathway
Organism: Escherichia coli O150:H5 SE15 (commensal) (Prokaryotes > Bacteria > Enterobacteria > Escherichia)
Projected from a reference pathway through KEGG orthologs, so not all of it need apply to this organism.

Reaction sequence 1:
Step 1: Acetyl-[acyl-carrier protein] + Malonyl-[acyl-carrier protein] => Acetoacetyl-[acp]. Acetyl-[acyl-carrier protein] + Malonyl-[acyl-carrier protein] <=> Acetoacetyl-[acp] + CO2 + Acyl-carrier protein (R04355, EC 2.3.1.179, 2.3.1.41). Catalysed by 3-oxoacyl-[acyl-carrier-protein] synthase I: ECSF_2200; 3-oxoacyl-[acyl-carrier-protein] synthase II: ECSF_0994.
Step 2: Acetoacetyl-[acp] => (3R)-3-Hydroxybutanoyl-[acyl-carrier protein]. (3R)-3-Hydroxybutanoyl-[acyl-carrier protein] + NADP+ <=> Acetoacetyl-[acp] + NADPH + H+ (R04533, EC 1.1.1.100). Catalysed by 3-oxoacyl-[acyl-carrier protein] reductase: ECSF_0992.
Step 3: (3R)-3-Hydroxybutanoyl-[acyl-carrier protein] => But-2-enoyl-[acyl-carrier protein]. (3R)-3-Hydroxybutanoyl-[acyl-carrier protein] <=> But-2-enoyl-[acyl-carrier protein] + H2O (R04428, EC 4.2.1.59). Catalysed by 3-hydroxyacyl-[acyl-carrier protein] dehydratase / trans-2-decenoyl-[acyl-carrier protein] isomerase: ECSF_0868; 3-hydroxyacyl-[acyl-carrier-protein] dehydratase: ECSF_0195.
Step 4: But-2-enoyl-[acyl-carrier protein] => Butyryl-[acp]. Butyryl-[acp] + NAD+ <=> But-2-enoyl-[acyl-carrier protein] + NADH + H+ (R04429, EC 1.3.1.9). Catalysed by enoyl-[acyl-carrier protein] reductase I: ECSF_1272. Alternatively: Butyryl-[acp] + NADP+ <=> But-2-enoyl-[acyl-carrier protein] + NADPH + H+ (R04430, EC 1.3.1.10). Catalysed by enoyl-[acyl-carrier protein] reductase I: ECSF_1272.
Step 5: Butyryl-[acp] + Malonyl-[acyl-carrier protein] => 3-Oxohexanoyl-[acp]. Butyryl-[acp] + Malonyl-[acyl-carrier protein] <=> 3-Oxohexanoyl-[acp] + CO2 + Acyl-carrier protein (R04952, EC 2.3.1.179, 2.3.1.41). Catalysed by 3-oxoacyl-[acyl-carrier-protein] synthase I: ECSF_2200; 3-oxoacyl-[acyl-carrier-protein] synthase II: ECSF_0994.
Step 6: 3-Oxohexanoyl-[acp] => (3R)-3-Hydroxyhexanoyl-[acyl-carrier protein]. (3R)-3-Hydroxyhexanoyl-[acyl-carrier protein] + NADP+ <=> 3-Oxohexanoyl-[acp] + NADPH + H+ (R04953, EC 1.1.1.100). Catalysed by 3-oxoacyl-[acyl-carrier protein] reductase: ECSF_0992.
Step 7: (3R)-3-Hydroxyhexanoyl-[acyl-carrier protein] => trans-Hex-2-enoyl-[acp]. (3R)-3-Hydroxyhexanoyl-[acyl-carrier protein] <=> trans-Hex-2-enoyl-[acp] + H2O (R04954, EC 4.2.1.59). Catalysed by 3-hydroxyacyl-[acyl-carrier protein] dehydratase / trans-2-decenoyl-[acyl-carrier protein] isomerase: ECSF_0868; 3-hydroxyacyl-[acyl-carrier-protein] dehydratase: ECSF_0195.
Step 8: trans-Hex-2-enoyl-[acp] => Hexanoyl-[acp]. Hexanoyl-[acp] + NAD+ <=> trans-Hex-2-enoyl-[acp] + NADH + H+ (R04955, EC 1.3.1.9). Catalysed by enoyl-[acyl-carrier protein] reductase I: ECSF_1272. Alternatively: Hexanoyl-[acp] + NADP+ <=> trans-Hex-2-enoyl-[acp] + NADPH + H+ (R04956, EC 1.3.1.10). Catalysed by enoyl-[acyl-carrier protein] reductase I: ECSF_1272.
Step 9: Hexanoyl-[acp] + Malonyl-[acyl-carrier protein] => 3-Oxooctanoyl-[acp]. Hexanoyl-[acp] + Malonyl-[acyl-carrier protein] <=> 3-Oxooctanoyl-[acp] + CO2 + Acyl-carrier protein (R04957, EC 2.3.1.179, 2.3.1.41). Catalysed by 3-oxoacyl-[acyl-carrier-protein] synthase I: ECSF_2200; 3-oxoacyl-[acyl-carrier-protein] synthase II: ECSF_0994.
Step 10: 3-Oxooctanoyl-[acp] => (3R)-3-Hydroxyoctanoyl-[acyl-carrier protein]. (3R)-3-Hydroxyoctanoyl-[acyl-carrier protein] + NADP+ <=> 3-Oxooctanoyl-[acp] + NADPH + H+ (R04536, EC 1.1.1.100). Catalysed by 3-oxoacyl-[acyl-carrier protein] reductase: ECSF_0992.
Step 11: (3R)-3-Hydroxyoctanoyl-[acyl-carrier protein] => trans-Oct-2-enoyl-[acp]. (3R)-3-Hydroxyoctanoyl-[acyl-carrier protein] <=> trans-Oct-2-enoyl-[acp] + H2O (R04537, EC 4.2.1.59). Catalysed by 3-hydroxyacyl-[acyl-carrier protein] dehydratase / trans-2-decenoyl-[acyl-carrier protein] isomerase: ECSF_0868; 3-hydroxyacyl-[acyl-carrier-protein] dehydratase: ECSF_0195.
Step 12: trans-Oct-2-enoyl-[acp] => Octanoyl-[acp]. Octanoyl-[acp] + NAD+ <=> trans-Oct-2-enoyl-[acp] + NADH + H+ (R04958, EC 1.3.1.9). Catalysed by enoyl-[acyl-carrier protein] reductase I: ECSF_1272. Alternatively: Octanoyl-[acp] + NADP+ <=> trans-Oct-2-enoyl-[acp] + NADPH + H+ (R04959, EC 1.3.1.10). Catalysed by enoyl-[acyl-carrier protein] reductase I: ECSF_1272.
Step 13: Octanoyl-[acp] + Malonyl-[acyl-carrier protein] => 3-Oxodecanoyl-[acp]. Octanoyl-[acp] + Malonyl-[acyl-carrier protein] <=> 3-Oxodecanoyl-[acp] + CO2 + Acyl-carrier protein (R04960, EC 2.3.1.179, 2.3.1.41). Catalysed by 3-oxoacyl-[acyl-carrier-protein] synthase I: ECSF_2200; 3-oxoacyl-[acyl-carrier-protein] synthase II: ECSF_0994.
Step 14: 3-Oxodecanoyl-[acp] => (3R)-3-Hydroxydecanoyl-[acyl-carrier protein]. (3R)-3-Hydroxydecanoyl-[acyl-carrier protein] + NADP+ <=> 3-Oxodecanoyl-[acp] + NADPH (R04534, EC 1.1.1.100). Catalysed by 3-oxoacyl-[acyl-carrier protein] reductase: ECSF_0992.
Step 15: (3R)-3-Hydroxydecanoyl-[acyl-carrier protein] => trans-Dec-2-enoyl-[acp]. (3R)-3-Hydroxydecanoyl-[acyl-carrier protein] <=> trans-Dec-2-enoyl-[acp] + H2O (R04535, EC 4.2.1.59). Catalysed by 3-hydroxyacyl-[acyl-carrier protein] dehydratase / trans-2-decenoyl-[acyl-carrier protein] isomerase: ECSF_0868; 3-hydroxyacyl-[acyl-carrier-protein] dehydratase: ECSF_0195.
Step 16: trans-Dec-2-enoyl-[acp] => Decanoyl-[acp]. Decanoyl-[acp] + NAD+ <=> trans-Dec-2-enoyl-[acp] + NADH + H+ (R04961, EC 1.3.1.9). Catalysed by enoyl-[acyl-carrier protein] reductase I: ECSF_1272. Alternatively: Decanoyl-[acp] + NADP+ <=> trans-Dec-2-enoyl-[acp] + NADPH + H+ (R04962, EC 1.3.1.10). Catalysed by enoyl-[acyl-carrier protein] reductase I: ECSF_1272.
Step 17: Decanoyl-[acp] + Malonyl-[acyl-carrier protein] => 3-Oxododecanoyl-[acp]. Decanoyl-[acp] + Malonyl-[acyl-carrier protein] <=> 3-Oxododecanoyl-[acp] + CO2 + Acyl-carrier protein (R04963, EC 2.3.1.179, 2.3.1.41). Catalysed by 3-oxoacyl-[acyl-carrier-protein] synthase I: ECSF_2200; 3-oxoacyl-[acyl-carrier-protein] synthase II: ECSF_0994.
Step 18: 3-Oxododecanoyl-[acp] => (3R)-3-Hydroxydodecanoyl-[acyl-carrier protein]. (3R)-3-Hydroxydodecanoyl-[acyl-carrier protein] + NADP+ <=> 3-Oxododecanoyl-[acp] + NADPH + H+ (R04964, EC 1.1.1.100). Catalysed by 3-oxoacyl-[acyl-carrier protein] reductase: ECSF_0992.
Step 19: (3R)-3-Hydroxydodecanoyl-[acyl-carrier protein] => trans-Dodec-2-enoyl-[acp]. (3R)-3-Hydroxydodecanoyl-[acyl-carrier protein] <=> trans-Dodec-2-enoyl-[acp] + H2O (R04965, EC 4.2.1.59). Catalysed by 3-hydroxyacyl-[acyl-carrier protein] dehydratase / trans-2-decenoyl-[acyl-carrier protein] isomerase: ECSF_0868; 3-hydroxyacyl-[acyl-carrier-protein] dehydratase: ECSF_0195.
Step 20: trans-Dodec-2-enoyl-[acp] => Dodecanoyl-[acyl-carrier protein]. Dodecanoyl-[acyl-carrier protein] + NAD+ <=> trans-Dodec-2-enoyl-[acp] + NADH + H+ (R04724, EC 1.3.1.9). Catalysed by enoyl-[acyl-carrier protein] reductase I: ECSF_1272. Alternatively: Dodecanoyl-[acyl-carrier protein] + NADP+ <=> trans-Dodec-2-enoyl-[acp] + NADPH + H+ (R04725, EC 1.3.1.10). Catalysed by enoyl-[acyl-carrier protein] reductase I: ECSF_1272.
Step 21: Dodecanoyl-[acyl-carrier protein] + Malonyl-[acyl-carrier protein] => 3-Oxotetradecanoyl-[acp]. Dodecanoyl-[acyl-carrier protein] + Malonyl-[acyl-carrier protein] <=> 3-Oxotetradecanoyl-[acp] + CO2 + Acyl-carrier protein (R04726, EC 2.3.1.179, 2.3.1.41). Catalysed by 3-oxoacyl-[acyl-carrier-protein] synthase I: ECSF_2200; 3-oxoacyl-[acyl-carrier-protein] synthase II: ECSF_0994.
Step 22: 3-Oxotetradecanoyl-[acp] => (3R)-3-Hydroxytetradecanoyl-[acyl-carrier protein]. (3R)-3-Hydroxytetradecanoyl-[acyl-carrier protein] + NADP+ <=> 3-Oxotetradecanoyl-[acp] + NADPH + H+ (R04566, EC 1.1.1.100). Catalysed by 3-oxoacyl-[acyl-carrier protein] reductase: ECSF_0992.
Step 23: (3R)-3-Hydroxytetradecanoyl-[acyl-carrier protein] => trans-Tetradec-2-enoyl-[acp]. (3R)-3-Hydroxytetradecanoyl-[acyl-carrier protein] <=> trans-Tetradec-2-enoyl-[acp] + H2O (R04568, EC 4.2.1.59). Catalysed by 3-hydroxyacyl-[acyl-carrier protein] dehydratase / trans-2-decenoyl-[acyl-carrier protein] isomerase: ECSF_0868; 3-hydroxyacyl-[acyl-carrier-protein] dehydratase: ECSF_0195.
Step 24: trans-Tetradec-2-enoyl-[acp] => Tetradecanoyl-[acp]. Tetradecanoyl-[acp] + NAD+ <=> trans-Tetradec-2-enoyl-[acp] + NADH + H+ (R04966, EC 1.3.1.9). Catalysed by enoyl-[acyl-carrier protein] reductase I: ECSF_1272. Alternatively: Tetradecanoyl-[acp] + NADP+ <=> trans-Tetradec-2-enoyl-[acp] + NADPH + H+ (R04967, EC 1.3.1.10). Catalysed by enoyl-[acyl-carrier protein] reductase I: ECSF_1272.
Step 25: Tetradecanoyl-[acp] + Malonyl-[acyl-carrier protein] => 3-Oxohexadecanoyl-[acp]. Tetradecanoyl-[acp] + Malonyl-[acyl-carrier protein] <=> 3-Oxohexadecanoyl-[acp] + CO2 + Acyl-carrier protein (R04968, EC 2.3.1.179, 2.3.1.41). Catalysed by 3-oxoacyl-[acyl-carrier-protein] synthase I: ECSF_2200; 3-oxoacyl-[acyl-carrier-protein] synthase II: ECSF_0994.
Step 26: 3-Oxohexadecanoyl-[acp] => (3R)-3-Hydroxypalmitoyl-[acyl-carrier protein]. (3R)-3-Hydroxypalmitoyl-[acyl-carrier protein] + NADP+ <=> 3-Oxohexadecanoyl-[acp] + NADPH + H+ (R04543, EC 1.1.1.100). Catalysed by 3-oxoacyl-[acyl-carrier protein] reductase: ECSF_0992.
Step 27: (3R)-3-Hydroxypalmitoyl-[acyl-carrier protein] => trans-Hexadec-2-enoyl-[acp]. (3R)-3-Hydroxypalmitoyl-[acyl-carrier protein] <=> trans-Hexadec-2-enoyl-[acp] + H2O (R04544, EC 4.2.1.59). Catalysed by 3-hydroxyacyl-[acyl-carrier protein] dehydratase / trans-2-decenoyl-[acyl-carrier protein] isomerase: ECSF_0868; 3-hydroxyacyl-[acyl-carrier-protein] dehydratase: ECSF_0195.
Step 28: trans-Hexadec-2-enoyl-[acp] => Hexadecanoyl-[acp]. Hexadecanoyl-[acp] + NAD+ <=> trans-Hexadec-2-enoyl-[acp] + NADH + H+ (R04969, EC 1.3.1.9). Catalysed by enoyl-[acyl-carrier protein] reductase I: ECSF_1272. Alternatively: Hexadecanoyl-[acp] + NADP+ <=> trans-Hexadec-2-enoyl-[acp] + NADPH + H+ (R04970, EC 1.3.1.10). Catalysed by enoyl-[acyl-carrier protein] reductase I: ECSF_1272.

Reaction sequence 2 (genes listed for only part of it):
Step 1: Palmitoyl-CoA => trans-Hexadec-2-enoyl-CoA. Palmitoyl-CoA + FAD <=> trans-Hexadec-2-enoyl-CoA + FADH2 (R01279, EC 1.3.99.-). Catalysed by acyl-CoA dehydrogenase: ECSF_0228.
Step 2: trans-Hexadec-2-enoyl-CoA <=> (S)-3-Hydroxyhexadecanoyl-CoA. (S)-3-Hydroxyhexadecanoyl-CoA <=> trans-Hexadec-2-enoyl-CoA + H2O (R04738, EC 4.2.1.17). Catalysed by 3-hydroxyacyl-CoA dehydrogenase / enoyl-CoA hydratase / 3-hydroxybutyryl-CoA epimerase: ECSF_2217; 3-hydroxyacyl-CoA dehydrogenase / enoyl-CoA hydratase / 3-hydroxybutyryl-CoA epimerase / enoyl-CoA isomerase: ECSF_3703.
Step 3: (S)-3-Hydroxyhexadecanoyl-CoA <=> 3-Oxopalmitoyl-CoA. (S)-3-Hydroxyhexadecanoyl-CoA + NAD+ <=> 3-Oxopalmitoyl-CoA + NADH + H+ (R04737, EC 1.1.1.35). Catalysed by 3-hydroxyacyl-CoA dehydrogenase / enoyl-CoA hydratase / 3-hydroxybutyryl-CoA epimerase: ECSF_2217; 3-hydroxyacyl-CoA dehydrogenase / enoyl-CoA hydratase / 3-hydroxybutyryl-CoA epimerase / enoyl-CoA isomerase: ECSF_3703.
Step 4: 3-Oxopalmitoyl-CoA <=> Tetradecanoyl-CoA + Acetyl-CoA. Tetradecanoyl-CoA + Acetyl-CoA <=> CoA + 3-Oxopalmitoyl-CoA (R03991, EC 2.3.1.16). Catalysed by acetyl-CoA acyltransferase: ECSF_2218, ECSF_3702.
Step 5: Tetradecanoyl-CoA => trans-Tetradec-2-enoyl-CoA. Tetradecanoyl-CoA + FAD <=> trans-Tetradec-2-enoyl-CoA + FADH2 (R03990, EC 1.3.99.-). Catalysed by acyl-CoA dehydrogenase: ECSF_0228.
Step 6: trans-Tetradec-2-enoyl-CoA <=> (S)-3-Hydroxytetradecanoyl-CoA. (S)-3-Hydroxytetradecanoyl-CoA <=> trans-Tetradec-2-enoyl-CoA + H2O (R04740, EC 4.2.1.17). Catalysed by 3-hydroxyacyl-CoA dehydrogenase / enoyl-CoA hydratase / 3-hydroxybutyryl-CoA epimerase: ECSF_2217; 3-hydroxyacyl-CoA dehydrogenase / enoyl-CoA hydratase / 3-hydroxybutyryl-CoA epimerase / enoyl-CoA isomerase: ECSF_3703.
Step 7: (S)-3-Hydroxytetradecanoyl-CoA <=> 3-Oxotetradecanoyl-CoA. (S)-3-Hydroxytetradecanoyl-CoA + NAD+ <=> 3-Oxotetradecanoyl-CoA + NADH (R04739, EC 1.1.1.35). Catalysed by 3-hydroxyacyl-CoA dehydrogenase / enoyl-CoA hydratase / 3-hydroxybutyryl-CoA epimerase: ECSF_2217; 3-hydroxyacyl-CoA dehydrogenase / enoyl-CoA hydratase / 3-hydroxybutyryl-CoA epimerase / enoyl-CoA isomerase: ECSF_3703.
Step 8: 3-Oxotetradecanoyl-CoA <=> Lauroyl-CoA + Acetyl-CoA. Lauroyl-CoA + Acetyl-CoA <=> CoA + 3-Oxotetradecanoyl-CoA (R03858, EC 2.3.1.16). Catalysed by acetyl-CoA acyltransferase: ECSF_2218, ECSF_3702.
Step 9: Lauroyl-CoA => 2-trans-Dodecenoyl-CoA. Lauroyl-CoA + FAD <=> 2-trans-Dodecenoyl-CoA + FADH2 (R03857, EC 1.3.99.-). Catalysed by acyl-CoA dehydrogenase: ECSF_0228.
Step 10: 2-trans-Dodecenoyl-CoA <=> (S)-3-Hydroxydodecanoyl-CoA. (S)-3-Hydroxydodecanoyl-CoA <=> 2-trans-Dodecenoyl-CoA + H2O (R04170, EC 4.2.1.17). Catalysed by 3-hydroxyacyl-CoA dehydrogenase / enoyl-CoA hydratase / 3-hydroxybutyryl-CoA epimerase: ECSF_2217; 3-hydroxyacyl-CoA dehydrogenase / enoyl-CoA hydratase / 3-hydroxybutyryl-CoA epimerase / enoyl-CoA isomerase: ECSF_3703.
Step 11: (S)-3-Hydroxydodecanoyl-CoA <=> 3-Oxododecanoyl-CoA. (S)-3-Hydroxydodecanoyl-CoA + NAD+ <=> 3-Oxododecanoyl-CoA + NADH + H+ (R04741, EC 1.1.1.35). Catalysed by 3-hydroxyacyl-CoA dehydrogenase / enoyl-CoA hydratase / 3-hydroxybutyryl-CoA epimerase: ECSF_2217; 3-hydroxyacyl-CoA dehydrogenase / enoyl-CoA hydratase / 3-hydroxybutyryl-CoA epimerase / enoyl-CoA isomerase: ECSF_3703.
Step 12: 3-Oxododecanoyl-CoA <=> Decanoyl-CoA + Acetyl-CoA. Decanoyl-CoA + Acetyl-CoA <=> CoA + 3-Oxododecanoyl-CoA (R04742, EC 2.3.1.16). Catalysed by acetyl-CoA acyltransferase: ECSF_2218, ECSF_3702.
Step 13: Decanoyl-CoA => trans-Dec-2-enoyl-CoA. Decanoyl-CoA + FAD <=> trans-Dec-2-enoyl-CoA + FADH2 (R04754, EC 1.3.99.-). Catalysed by acyl-CoA dehydrogenase: ECSF_0228.
Step 14: trans-Dec-2-enoyl-CoA <=> (S)-Hydroxydecanoyl-CoA. (S)-Hydroxydecanoyl-CoA <=> trans-Dec-2-enoyl-CoA + H2O (R04744, EC 4.2.1.17). Catalysed by 3-hydroxyacyl-CoA dehydrogenase / enoyl-CoA hydratase / 3-hydroxybutyryl-CoA epimerase: ECSF_2217; 3-hydroxyacyl-CoA dehydrogenase / enoyl-CoA hydratase / 3-hydroxybutyryl-CoA epimerase / enoyl-CoA isomerase: ECSF_3703.
Step 15: (S)-Hydroxydecanoyl-CoA <=> 3-Oxodecanoyl-CoA. Reaction R04743. No gene is listed for this step.
Step 16: 3-Oxodecanoyl-CoA <=> Octanoyl-CoA + Acetyl-CoA. Octanoyl-CoA + Acetyl-CoA <=> CoA + 3-Oxodecanoyl-CoA (R03778, EC 2.3.1.16). Catalysed by acetyl-CoA acyltransferase: ECSF_2218, ECSF_3702.
Step 17: Octanoyl-CoA => trans-Oct-2-enoyl-CoA. Octanoyl-CoA + FAD <=> trans-Oct-2-enoyl-CoA + FADH2 (R03777, EC 1.3.99.-). Catalysed by acyl-CoA dehydrogenase: ECSF_0228.
Step 18: trans-Oct-2-enoyl-CoA <=> (S)-3-Hydroxyoctanoyl-CoA. (S)-3-Hydroxyoctanoyl-CoA <=> trans-Oct-2-enoyl-CoA + H2O (R04746, EC 4.2.1.17). Catalysed by 3-hydroxyacyl-CoA dehydrogenase / enoyl-CoA hydratase / 3-hydroxybutyryl-CoA epimerase: ECSF_2217; 3-hydroxyacyl-CoA dehydrogenase / enoyl-CoA hydratase / 3-hydroxybutyryl-CoA epimerase / enoyl-CoA isomerase: ECSF_3703.
Step 19: (S)-3-Hydroxyoctanoyl-CoA <=> 3-Oxooctanoyl-CoA. (S)-3-Hydroxyoctanoyl-CoA + NAD+ <=> 3-Oxooctanoyl-CoA + NADH + H+ (R04745, EC 1.1.1.35). Catalysed by 3-hydroxyacyl-CoA dehydrogenase / enoyl-CoA hydratase / 3-hydroxybutyryl-CoA epimerase: ECSF_2217; 3-hydroxyacyl-CoA dehydrogenase / enoyl-CoA hydratase / 3-hydroxybutyryl-CoA epimerase / enoyl-CoA isomerase: ECSF_3703.
Step 20: 3-Oxooctanoyl-CoA <=> Hexanoyl-CoA + Acetyl-CoA. Hexanoyl-CoA + Acetyl-CoA <=> CoA + 3-Oxooctanoyl-CoA (R04747, EC 2.3.1.16). Catalysed by acetyl-CoA acyltransferase: ECSF_2218, ECSF_3702.
Step 21: Hexanoyl-CoA => trans-Hex-2-enoyl-CoA. Hexanoyl-CoA + FAD <=> trans-Hex-2-enoyl-CoA + FADH2 (R04751, EC 1.3.99.-). Catalysed by acyl-CoA dehydrogenase: ECSF_0228.
Step 22: trans-Hex-2-enoyl-CoA <=> (S)-Hydroxyhexanoyl-CoA. (S)-Hydroxyhexanoyl-CoA <=> trans-Hex-2-enoyl-CoA + H2O (R04749, EC 4.2.1.17). Catalysed by 3-hydroxyacyl-CoA dehydrogenase / enoyl-CoA hydratase / 3-hydroxybutyryl-CoA epimerase: ECSF_2217; 3-hydroxyacyl-CoA dehydrogenase / enoyl-CoA hydratase / 3-hydroxybutyryl-CoA epimerase / enoyl-CoA isomerase: ECSF_3703.
Step 23: (S)-Hydroxyhexanoyl-CoA <=> 3-Oxohexanoyl-CoA. (S)-Hydroxyhexanoyl-CoA + NAD+ <=> 3-Oxohexanoyl-CoA + NADH + H+ (R04748, EC 1.1.1.35). Catalysed by 3-hydroxyacyl-CoA dehydrogenase / enoyl-CoA hydratase / 3-hydroxybutyryl-CoA epimerase: ECSF_2217; 3-hydroxyacyl-CoA dehydrogenase / enoyl-CoA hydratase / 3-hydroxybutyryl-CoA epimerase / enoyl-CoA isomerase: ECSF_3703.
Step 24: 3-Oxohexanoyl-CoA <=> Butanoyl-CoA + Acetyl-CoA. Acetyl-CoA + Butanoyl-CoA <=> CoA + 3-Oxohexanoyl-CoA (R01177, EC 2.3.1.16, 2.3.1.9). Catalysed by acetyl-CoA C-acetyltransferase: ECSF_2106, ECSF_2659; acetyl-CoA acyltransferase: ECSF_2218, ECSF_3702.
Step 25: Butanoyl-CoA <=> Crotonoyl-CoA. Butanoyl-CoA + FAD <=> FADH2 + Crotonoyl-CoA (R01175, EC 1.3.99.-). Catalysed by acyl-CoA dehydrogenase: ECSF_0228.
Step 26: Crotonoyl-CoA <=> (S)-3-Hydroxybutanoyl-CoA. (S)-3-Hydroxybutanoyl-CoA <=> Crotonoyl-CoA + H2O (R03026, EC 4.2.1.17). Catalysed by 3-hydroxyacyl-CoA dehydrogenase / enoyl-CoA hydratase / 3-hydroxybutyryl-CoA epimerase: ECSF_2217; 3-hydroxyacyl-CoA dehydrogenase / enoyl-CoA hydratase / 3-hydroxybutyryl-CoA epimerase / enoyl-CoA isomerase: ECSF_3703.
Step 27: (S)-3-Hydroxybutanoyl-CoA <=> Acetoacetyl-CoA. (S)-3-Hydroxybutanoyl-CoA + NAD+ <=> Acetoacetyl-CoA + NADH + H+ (R01975, EC 1.1.1.35). Catalysed by 3-hydroxyacyl-CoA dehydrogenase / enoyl-CoA hydratase / 3-hydroxybutyryl-CoA epimerase: ECSF_2217; 3-hydroxyacyl-CoA dehydrogenase / enoyl-CoA hydratase / 3-hydroxybutyryl-CoA epimerase / enoyl-CoA isomerase: ECSF_3703.
Step 28: Acetoacetyl-CoA <=> Acetyl-CoA. 2 Acetyl-CoA <=> CoA + Acetoacetyl-CoA (R00238, EC 2.3.1.16, 2.3.1.9). Catalysed by acetyl-CoA C-acetyltransferase: ECSF_2106, ECSF_2659; acetyl-CoA acyltransferase: ECSF_2218, ECSF_3702.

Reaction sequence 3 (genes listed for only part of it):
Step 1: Acetyl-CoA => Malonyl-CoA. ATP + Acetyl-CoA + HCO3- <=> ADP + Orthophosphate + Malonyl-CoA (R00742, EC 6.4.1.2). Catalysed by acetyl-CoA carboxylase, biotin carboxylase subunit: ECSF_3080; acetyl-CoA carboxylase carboxyl transferase subunit alpha: ECSF_0200; acetyl-CoA carboxylase carboxyl transferase subunit beta: ECSF_2193; acetyl-CoA carboxylase biotin carboxyl carrier protein: ECSF_3079.
Step 2: Malonyl-CoA => Malonyl-[acyl-carrier protein]. Malonyl-CoA + Acyl-carrier protein <=> CoA + Malonyl-[acyl-carrier protein] (R01626, EC 2.3.1.39). Catalysed by [acyl-carrier-protein] S-malonyltransferase: ECSF_0991.
Step 3: From the substrate of step 1: Acetyl-CoA => Acetyl-[acyl-carrier protein]. Reaction R01624. No gene is listed for this step.
Step 4: Acetyl-[acyl-carrier protein] + Malonyl-[acyl-carrier protein] => Acetoacetyl-[acp]. Reaction R04355 (ECSF_2200, ECSF_0994), as in step 1 of reaction sequence 1.
  Alternative to steps 3-4: Acetyl-CoA + Malonyl-[acyl-carrier protein] => Acetoacetyl-[acp]. Acetyl-CoA + Malonyl-[acyl-carrier protein] <=> Acetoacetyl-[acp] + CoA + CO2 (R10707, EC 2.3.1.180). Catalysed by 3-oxoacyl-[acyl-carrier-protein] synthase III: ECSF_0990, ECSF_1206.

Further reactions:
  Hexadecanoic acid => Palmitoyl-CoA. ATP + Hexadecanoic acid + CoA <=> AMP + Palmitoyl-CoA + Diphosphate (R01280, EC 6.2.1.3). Catalysed by long-chain-fatty-acid---CoA ligase: ECSF_1661.
  Hexadecanoyl-[acp] => 3-Oxostearoyl-[acp]. Hexadecanoyl-[acp] + Malonyl-[acyl-carrier protein] <=> 3-Oxostearoyl-[acp] + Acyl-carrier protein + CO2 (R07762, EC 2.3.1.179, 2.3.1.41). Catalysed by 3-oxoacyl-[acyl-carrier-protein] synthase I: ECSF_2200; 3-oxoacyl-[acyl-carrier-protein] synthase II: ECSF_0994.
  3-Oxostearoyl-[acp] => (3R)-3-Hydroxyoctadecanoyl-[acyl-carrier protein]. 3-Oxostearoyl-[acp] + NADPH + H+ <=> (3R)-3-Hydroxyoctadecanoyl-[acyl-carrier protein] + NADP+ (R07763, EC 1.1.1.100). Catalysed by 3-oxoacyl-[acyl-carrier protein] reductase: ECSF_0992.
  (3R)-3-Hydroxyoctadecanoyl-[acyl-carrier protein] => (2E)-Octadecenoyl-[acp]. (3R)-3-Hydroxyoctadecanoyl-[acyl-carrier protein] <=> (2E)-Octadecenoyl-[acp] + H2O (R07764, EC 2.3.1.-, 4.2.1.-). Catalysed by 3-hydroxyacyl-[acyl-carrier-protein] dehydratase: ECSF_0195.
  (2E)-Octadecenoyl-[acp] => Octadecanoyl-[acyl-carrier protein]. (2E)-Octadecenoyl-[acp] + NADH + H+ <=> Octadecanoyl-[acyl-carrier protein] + NAD+ (R07765, EC 1.3.1.9). Catalysed by enoyl-[acyl-carrier protein] reductase I: ECSF_1272.

This pathway is Fatty acid metabolism - Escherichia coli O150:H5 SE15 (commensal).
KEGG pathway ese01212
Class: Pathway map

Modules complete in this genome:
  beta-Oxidation, acyl-CoA synthesis (M00086)
  Fatty acid biosynthesis, initiation (M00082)
  Fatty acid biosynthesis, elongation (M00083)
  beta-Oxidation (M00087)
